Heme synthesis in Staphylococcus aureus subsp aureus 122051
Subsystem of AGORA2 Staphylococcus aureus subsp aureus 122051, a genome-scale metabolic model of Staphylococcus aureus subsp aureus 122051, version 2.01. It holds 10 reactions and 10 genes.

1. glutamate-1-semialdehyde aminotransferase (G1SAT), EC 5.4.3.8
   L-Glutamate 1-semialdehyde <-> 5-Amino-4-oxopentanoate  (cytosol)
   Genes: S122051_RS12225 or S122051_RS13315
   MetaNetX MNXR2422

2. Porphobilinogen Synthase (PPBNGS), EC 4.2.1.24
   2 5-Amino-4-oxopentanoate -> 2 H2O + H+ + Porphobilinogen  (cytosol)
   Genes: S122051_RS12230
   Rhea 24067; KEGG R00036; MetaNetX MNXR103095

3. Hydroxymethylbilane Synthase (HMBS), EC 2.5.1.61, 4.3.1.8
   H2O + 4 Porphobilinogen -> Hydroxymethylbilane + 4 Ammonium  (cytosol)
   Genes: S122051_RS12240
   Rhea 13188; KEGG R00084; MetaNetX MNXR100658

4. Uroporphyrinogen-Iii Synthase (UPP3S), EC 4.2.1.75
   Hydroxymethylbilane -> H2O + Uroporphyrinogen III  (cytosol)
   Genes: S122051_RS12235
   KEGG R03165; MetaNetX MNXR105139

5. Uroporphyrinogen Decarboxylase (Uroporphyrinogen Iii) (UPPDC1), EC 4.1.1.37
   4 H+ + Uroporphyrinogen III -> 4 CO2 + Coproporphyrinogen III  (cytosol)
   Genes: S122051_RS07835
   KEGG R03197; MetaNetX MNXR105140

6. Coproporphyrinogen Oxidase (O2 Required) (CPPPGO), EC 1.3.3.3
   Coproporphyrinogen III + 2 H+ + O2 -> 2 CO2 + 2 H2O + Protoporphyrinogen IX  (cytosol)
   Genes: S122051_RS11860
   Rhea 18260; KEGG R03220; MetaNetX MNXR96880

7. protoporphyrin hydrolase (PPPH), EC 1.3.3.4
   3 O2 + 2 Protoporphyrinogen IX -> 6 H2O + 2 Protoporphyrin  (cytosol)
   Genes: S122051_RS07845
   MetaNetX MNXR69777

8. Ferrochelatase, Cytosol (FCLTc)
   Fe2+ + Protoporphyrin -> 2 H+ + Protoheme  (cytosol)
   Genes: S122051_RS07840
   MetaNetX MNXR70157

9. Heme O synthase (HEMEOS), EC 2.5.1.-
   Farnesyl diphosphate + H2O + Protoheme -> Heme O + Diphosphate  (cytosol)
   Genes: S122051_RS14230
   MetaNetX MNXR83103

10. uroporphyrinogen decarboxylase (uroporphyrinogen I) (UPPDC2b), EC 4.1.1.37
   UroporphyrinogenI + 4 H+ -> 4 CO2 + Coproporphyrinogen I  (cytosol)
   Genes: S122051_RS07835
   MetaNetX MNXR5289

Genes: S122051_RS11860, S122051_RS07840, S122051_RS12225, S122051_RS13315, S122051_RS14230, S122051_RS12240, S122051_RS12230, S122051_RS07845, S122051_RS12235, S122051_RS07835